# Cardiolipin Biosynthesis CL(10:0/13:0/i-21:0/24:0) (SMP0177409, PW179101)

Organism: Homo sapiens
Category: Metabolic

## Summary
Cardiolipin (CL) is an important component of the inner mitochondrial membrane where it constitutes about 20% of the total lipid composition. It is essential for the optimal function of numerous enzymes that are involved in mitochondrial energy metabolism (Wikipedia). Cardiolipin biosynthesis occurs mainly in the mitochondria, but there also exists an alternative synthesis route for CDP-diacylglycerol that takes place in the endoplasmic reticulum. This second route may supplement this pathway. All membrane-localized enzymes are coloured dark green in the image. First, dihydroxyacetone phosphate (or glycerone phosphate) from glycolysis is used by the cytosolic enzyme glycerol-3-phosphate dehydrogenase [NAD(+)] to synthesize sn-glycerol 3-phosphate. Second, the mitochondrial outer membrane enzyme glycerol-3-phosphate acyltransferase esterifies an acyl-group to the sn-1 position of sn-glycerol 3-phosphate to form 1-acyl-sn-glycerol 3-phosphate (lysophosphatidic acid or LPA). Third, the enzyme 1-acyl-sn-glycerol-3-phosphate acyltransferase converts LPA into phosphatidic acid (PA or 1,2-diacyl-sn-glycerol 3-phosphate) by esterifying an acyl-group to the sn-2 position of the glycerol backbone. PA is then transferred to the inner mitochondrial membrane to continue cardiolipin synthesis. Fourth, magnesium-dependent phosphatidate cytidylyltransferase catalyzes the conversion of PA into CDP-diacylglycerol. Fifth, CDP-diacylglycerol--glycerol-3-phosphate 3-phosphatidyltransferase synthesizes phosphatidylglycerophosphate (PGP). Sixth, phosphatidylglycerophosphatase and protein-tyrosine phosphatase dephosphorylates PGP to form phosphatidylglycerol (PG). Last, cardiolipin synthase catalyzes the synthesis of cardiolipin by transferring a phosphatidyl group from a second CDP-diacylglycerol to PG. It requires a divalent metal cation cofactor.

## Reactions among these elements
1. Dihydroxyacetone phosphate + NADH => Glycerol 3-phosphate + NAD; catalysed by Glycerol-3-phosphate dehydrogenase [NAD(+)], cytoplasmic (GPD1)
2. Decanoyl-CoA + Glycerol 3-phosphate => Coenzyme A + LysoPA(10:0/0:0); catalysed by Glycerol-3-phosphate acyltransferase (GPAM), glycerol-3-phosphate acyltransferase
3. LysoPA(10:0/0:0) + Tridecanoyl-CoA => Coenzyme A + PA(10:0/13:0); catalysed by 1-Acyl-sn-glycerol-3-phosphate acyltransferase epsilon

## Proteins
Glycerol-3-phosphate dehydrogenase [NAD(+)], cytoplasmic (GPD1, P21695); 1-Acyl-sn-glycerol-3-phosphate acyltransferase epsilon (AGPAT5, Q9NUQ2); Phosphatidate cytidylyltransferase 2 (CDS2, O95674); CDP-diacylglycerol--glycerol-3-phosphate 3-phosphatidyltransferase, mitochondrial (PGS1, Q32NB8); Phosphatidylglycerophosphatase and protein-tyrosine phosphatase 1 (PTPMT1, Q8WUK0); Glycerol-3-phosphate acyltransferase

## Genes in the diagram
GPAM

## Metabolites
Coenzyme A; Cytidine monophosphate; Cytidine triphosphate; Decanoyl-CoA; Dihydroxyacetone phosphate; Glycerol 3-phosphate; Hydrogen Ion; LysoPA(10:0/0:0); NAD; NADH; PA(10:0/13:0); PG(16:0/16:0); Phosphate; Pyrophosphate; Tridecanoyl-CoA; Water

## References
PMID 16678169, PMID 21173190, PMID 22409430, PMID 18238778, PMID 16460752, PMID 24549054, PMID 7772607, PMID 14702039, PMID 17974005